Biosynthesis of secondary metabolites - Olivibacter sp. LS-1 (part 3 of 3)
KEGG pathway oli01110
Organism: Olivibacter sp. LS-1 (Prokaryotes > Bacteria > Bacteroidota > Olivibacter)
Derived from the reference map by orthology, which does not show that the pathway is active here.

Other genes on the map
  plsX (FKG96_24000): phosphate acyltransferase PlsX [K03621; EC 2.3.1.274]
  FKG96_25230: carbon-nitrogen hydrolase [K12251; EC 3.5.1.53]

Modules complete in this genome
  Lysine biosynthesis, DAP aminotransferase pathway, aspartate => lysine (M00527)
  Valine/isoleucine biosynthesis, pyruvate => valine / 2-oxobutanoate => isoleucine (M00019)
  Cysteine biosynthesis, serine => cysteine (M00021)
  Tryptophan biosynthesis, chorismate => tryptophan (M00023)
  Riboflavin biosynthesis, plants and bacteria, GTP => riboflavin/FMN/FAD (M00125)
  C10-C20 isoprenoid biosynthesis, bacteria (M00364)
  Histidine biosynthesis, PRPP => histidine (M00026)
  Pantothenate biosynthesis, valine/L-aspartate => pantothenate (M00119)
  Threonine biosynthesis, aspartate => homoserine => threonine (M00018)
  Heme biosynthesis, plants and bacteria, glutamate => heme (M00121)
  C5 isoprenoid biosynthesis, non-mevalonate pathway (M00096)
  Lycopene biosynthesis, geranylgeranyl-PP => lycopene (M00097)
  Leucine biosynthesis, 2-oxoisovalerate => 2-oxoisocaproate (M00432)
  dTDP-L-Rha biosynthesis, Glc-1P => dTDP-L-Rha (M00793)
  Zeaxanthin biosynthesis, lycopene => beta-carotene => zeaxanthin (M01045)
